One subsystem of 638_or_mb1_mdr_rdr_dp_mb2_lib_bz_fix (emmaatlls/git_repository_emma), a genome-scale metabolic model of an organism or community that the file does not name: 4 reactions.
The model file names no subsystems; reactions are grouped by the subsystem or pathway that their identifiers have in BiGG, VMH, KEGG or MetaCyc, so a group may be only a fragment of its pathway.

1. 4 hydroxyphenylacetate 3 monooxygenase nadh, EC 1.14.14.9
   4-Hydroxyphenylacetate + H+ + NADH + O2 -> 3-4-Dihydroxyphenylacetate + H2O + NAD+  (cytosol)

2. 3 4 dihydroxyphenylacetate 2 3 dioxygenase, EC 1.13.11.15
   3-4-Dihydroxyphenylacetate + O2 -> 2-Hydroxy-5-carboxymethylmuconate-Semialdehyde + H+  (cytosol)

3. 4 carboxy 2 hydroxymuconate 6 semialdehyde dehydrogenase, EC 1.1.1.312, 1.2.1.60
   2-Hydroxy-5-carboxymethylmuconate-Semialdehyde + H2O + NAD+ -> 5-Carboxymethyl-2-hydroxymuconate + 2 H+ + NADH  (cytosol)

4. 5 carboxymethyl 2 hydroxymuconate delta isomerase, EC 5.3.3.10
   5-Carboxymethyl-2-hydroxymuconate -> 5-Carboxy-2-oxohept-3-enedioate  (cytosol)

Subsystem: 4 hydroxyphenylacetate catabolism